Glycine, serine, alanine, and threonine metabolism in Escherichia coli KO11
Subsystem of AGORA2 Escherichia coli KO11, a genome-scale metabolic model of Escherichia coli KO11, version 2.01. It holds 21 reactions and 26 genes.

- ammonioacetone + H2O + O2 => Hydrogen peroxide + methylglyoxal + Ammonium in the cytosol. Aminoacetone:Oxygen Oxidoreductase (Deaminating) (Flavin-Containing) (EC 1.4.3.21, 1.4.3.4, 1.4.3.6), encoded by KO11_RS15955.
- L-aspartate + ATP => 4-Phospho-L-aspartate + ADP in the cytosol. aspartate kinase, irreversible, encoded by 595495.5.3967.peg or 595495.5.4369.peg or 595495.5.4447.peg.
- L-Aspartate 4-semialdehyde + NADP+ + phosphate <=> 4-Phospho-L-aspartate + H+ + NADPH in the cytosol. aspartate-semialdehyde dehydrogenase (EC 1.2.1.11), encoded by 595495.5.1474_2.peg or 595495.5.308_2.peg.
- Choline + NAD+ => betaine aldehyde + H+ + NADH in the cytosol. choline dehydrogenase (EC 1.1.1.-, 1.1.1.1), encoded by KO11_RS23055.
- betaine aldehyde + H2O + NAD+ => glycine betaine + 2 H+ + NADH in the cytosol. betaine-aldehyde dehydrogenase (EC 1.2.1.8), encoded by KO11_RS23050.
- betaine aldehyde + H2O + NADP+ => glycine betaine + 2 H+ + NADPH in the cytosol. betaine-aldehyde dehydrogenase (EC 1.2.1.8), encoded by KO11_RS23050.
- L-homoserine + NAD+ <=> L-Aspartate 4-semialdehyde + H+ + NADH in the cytosol. homoserine dehydrogenase (NADH) (EC 1.1.1.3), encoded by 595495.5.3967_1.peg or 595495.5.4447_1.peg.
- L-homoserine + NADP+ <=> L-Aspartate 4-semialdehyde + H+ + NADPH in the cytosol. homoserine dehydrogenase (NADPH) (EC 1.1.1.3), encoded by 595495.5.3967.peg or 595495.5.4447.peg.
- ATP + L-homoserine => ADP + H+ + O-phosphonato-L-homoserine(2-) in the cytosol. homoserine kinase (EC 2.7.1.39), encoded by 595495.5.3966_6.peg.
- H2O + O-phosphonato-L-homoserine(2-) => phosphate + L-threonine in the cytosol. Threonine Synthase (EC 4.2.3.1), encoded by 595495.5.3965.peg.
- L-threonine => Acetaldehyde + Glycine in the cytosol. Threonine aldolase, encoded by 595495.5.3004.peg.
- Glycine + H+ + Lipoylprotein => S-Aminomethyldihydrolipoylprotein + CO2 in the cytosol. glycine-cleavage complex (EC 1.4.4.2), encoded by KO11_RS08650.
- S-Aminomethyldihydrolipoylprotein + 5,6,7,8-Tetrahydrofolate => Dihydrolipolprotein + 5,10-Methylenetetrahydrofolate + Ammonium in the cytosol. glycine cleavage complex (EC 2.1.2.10), encoded by KO11_RS08645 and KO11_RS08640.
- Dihydrolipolprotein + NAD+ => H+ + Lipoylprotein + NADH in the cytosol. glycine-cleavage complex (EC 1.8.1.4), encoded by KO11_RS00590 or (KO11_RS08645 and KO11_RS08650) or (unknown gene and KO11_RS08645 and unknown gene).
- L-serine + 5,6,7,8-Tetrahydrofolate <=> Glycine + H2O + 5,10-Methylenetetrahydrofolate in the cytosol. Glycine Hydroxymethyltransferase, Reversible (EC 2.1.2.1), encoded by 595495.5.1211.peg.
- Acetyl-CoA + Glycine => L-2-amino-3-oxobutanoic acid + CoA in the cytosol. glycine C-acetyltransferase irreversible, encoded by 595495.5.104_4.peg or 595495.5.745_5.peg.
- NAD+ + L-threonine => L-2-amino-3-oxobutanoic acid + H+ + NADH in the cytosol. L-threonine dehydrogenase (EC 1.1.1.103), encoded by 595495.5.105.peg.
- L-threonine => 2-Oxobutanoate + Ammonium in the cytosol. L-Threonine Deaminase (EC 4.3.1.19), encoded by 595495.5.4664_3.peg or 595495.5.608_2.peg.
- 3-phosphonatooxypyruvate(3-) + L-glutamate => 2-Oxoglutarate + O-Phospho-L-serine in the cytosol. Phosphoserine Transaminase (EC 2.6.1.52), encoded by 595495.5.2958_2.peg.
- H2O + O-Phospho-L-serine => phosphate + L-serine in the cytosol. Phosphoserine Phosphatase (L-Serine) (EC 3.1.3.3), encoded by 595495.5.3984_4.peg.
- D-serine => Ammonium + Pyruvate in the cytosol. d_Serine deaminase (EC 4.3.1.18), encoded by KO11_RS11475.

Genes: KO11_RS15955, 595495.5.1474_2.peg, 595495.5.308_2.peg, 595495.5.3967.peg, 595495.5.4369.peg, 595495.5.4447.peg, KO11_RS23050, KO11_RS23055, KO11_RS08650, KO11_RS08645, KO11_RS08640, KO11_RS00590, 595495.5.1211.peg, 595495.5.104_4.peg, 595495.5.745_5.peg, 595495.5.3967_1.peg, 595495.5.4447_1.peg, 595495.5.3966_6.peg, 595495.5.2958_2.peg, 595495.5.3984_4.peg, KO11_RS11475, 595495.5.3004.peg, 595495.5.105.peg, 595495.5.4664_3.peg, 595495.5.608_2.peg, 595495.5.3965.peg